One subsystem of 1496.1556.PATRIC.KEGGprot.bhi (csbl/cdifficile_diet_interactions), a genome-scale metabolic model of an organism or community that the file does not name: 5 reactions and 14 genes.
The model file names no subsystems; reactions are grouped by the subsystem or pathway that their identifiers have in BiGG, VMH, KEGG or MetaCyc, so a group may be only a fragment of its pathway.
Identifiers like cdf:CD630_22060 are KEGG genes, often of other species, which seem to stand in for this genome's matching genes.

1. D-Glucuronolactone:NAD+ oxidoreductase, EC 1.2.1.3
   Glucurone + 2 H2O + NAD ⇌ D-Glucarate + NADH + 3 H+  (cytosol)
   Genes: cdf:CD630_22060

2. rxn07486, EC 2.7.1.69
   L-Ascorbate + Protein N-pros-phosphohistidine ⇌ L-Ascorbate 6-phosphate + Protein histidine  (cytosol)
   Genes: dpm:FNV33_02195 or cdf:CD630_25550 or pdf:CD630DERM_25530 or crn:CAR_c15250 or cdf:CD630_36290 or pih:UB51_09680 or stb:SGPB_1907 or sga:GALLO_2114 or cdf:CD630_36300 or bcir:C2I06_15950

3. L-Galactose:Nad+ 1-Oxidoreductase, EC 1.1.1.122, 1.1.1.316
   L-Galactose + NAD ⇌ L-Galactono-1,4-lactone + NADH + H+  (cytosol)
   Genes: pbk:Back11_08380 or rxy:Rxyl_3006

4. 5-Dehydro-4-deoxy-D-glucarate tartronate-semialdehyde-lyase, EC 4.1.2.20
   5-Dehydro-4-deoxy-D-glucarate ⇌ Tartronate semialdehyde + Pyruvate  (cytosol)
   Genes: cdc:CD196_1881

5. rxn02346, EC 4.1.2.20
   Pyruvate + Tartronate semialdehyde ⇌ 2-Dehydro-3-deoxy-D-glucarate  (cytosol)
   Genes: cdc:CD196_1881

Subsystem: Ascorbate and aldarate metabolism